# Homologous recombination - Marinobacter sp. NP-4(2019)
KEGG pathway manp03440
Organism: Marinobacter sp. NP-4(2019) (Prokaryotes > Bacteria > other Gammaproteobacteria > Marinobacter)
The steps and any description are KEGG's general ones. This genome's genes are matched to them by orthology.
Class: Genetic Information Processing > Replication and repair

Homologous recombination (HR) is essential for the accurate repair of DNA double-strand breaks (DSBs), potentially lethal lesions. HR takes place in the late S-G2 phase of the cell cycle and involves the generation of a single-stranded region of DNA, followed by strand invasion, formation of a Holliday junction, DNA synthesis using the intact strand as a template, branch migration and resolution. It is investigated that RecA/Rad51 family proteins play a central role. The breast cancer susceptibility protein Brca2 and the RecQ helicase BLM (Bloom syndrome mutated) are tumor suppressors that maintain genome integrity, at least in part, through HR.

[Genes]
  recJ (EHN06_05635): single-stranded-DNA-specific exonuclease RecJ [K07462; EC 3.1.-.-]
  ssb (EHN06_04135): single-stranded DNA-binding protein [K03111]
  recF (EHN06_00055): DNA replication/repair protein RecF [K03629]
  recO (EHN06_05735): DNA repair protein RecO [K03584]
  recR (EHN06_11345): recombination protein RecR [K06187]
  recA (EHN06_07010): recombinase RecA [K03553]
  polA (EHN06_03510): DNA polymerase I [K02335; EC 2.7.7.7]
  ruvA (EHN06_11760): Holliday junction branch migration protein RuvA [K03550]
  ruvB (EHN06_11755): Holliday junction branch migration DNA helicase RuvB [K03551; EC 5.6.2.4]
  ruvC (EHN06_11765): crossover junction endodeoxyribonuclease RuvC [K01159; EC 3.1.21.10]
  recG (EHN06_03580): ATP-dependent DNA helicase RecG [K03655; EC 5.6.2.4]
  recB (EHN06_00150): exodeoxyribonuclease V subunit beta [K03582; EC 3.1.11.5]
  recC (EHN06_00155): exodeoxyribonuclease V subunit gamma [K03583; EC 3.1.11.5]
  recD (EHN06_00145): exodeoxyribonuclease V subunit alpha [K03581; EC 3.1.11.5]
  EHN06_10735: AAA family ATPase [K03581; EC 3.1.11.5]
  EHN06_08000: DNA polymerase III subunit alpha [K02337; EC 2.7.7.7]
  EHN06_00045: DNA polymerase III subunit beta [K02338; EC 2.7.7.7]
  EHN06_11355: DNA polymerase III subunit gamma/tau [K02343; EC 2.7.7.7]
  holA (EHN06_14285): DNA polymerase III subunit delta [K02340; EC 2.7.7.7]
  holB (EHN06_11160): DNA polymerase III subunit delta' [K02341; EC 2.7.7.7]
  EHN06_01605: 3'-5' exonuclease [K02342; EC 2.7.7.7]
  EHN06_07925: 3'-5' exonuclease [K02342; EC 2.7.7.7]
  EHN06_08925: hypothetical protein [K02342; EC 2.7.7.7]
  EHN06_10955: DNA polymerase III subunit epsilon [K02342; EC 2.7.7.7]
  EHN06_18200: DNA polymerase III subunit epsilon [K02342; EC 2.7.7.7]
  EHN06_08265: DNA polymerase III subunit chi [K02339; EC 2.7.7.7]
  EHN06_04390: primosomal protein N' [K04066; EC 5.6.2.4]
